A KEGG organism pathway
Organism: Neisseria meningitidis alpha14 (cnl strain) (Prokaryotes > Bacteria > Betaproteobacteria > Neisseria)
Derived from the reference map by orthology, which does not show that the pathway is active here.

## Reactions
- L-Leucine <=> 4-Methyl-2-oxopentanoate. L-Leucine + 2-Oxoglutarate <=> 4-Methyl-2-oxopentanoate + L-Glutamate (R01090, EC 2.6.1.42). Catalysed by branched-chain amino acid aminotransferase: ilvE (NMO_1704).
- Enzyme N6-(dihydrolipoyl)lysine => Enzyme N6-(lipoyl)lysine. Enzyme N6-(dihydrolipoyl)lysine + NAD+ <=> Enzyme N6-(lipoyl)lysine + NADH + H+ (R07618, EC 1.8.1.4). Catalysed by dihydrolipoyl dehydrogenase: lpdA2 (NMO_0844), lpdA3 (NMO_0853), lpdA (NMO_1181).
- (S)-3-Hydroxyisobutyrate <=> (S)-Methylmalonate semialdehyde. (S)-3-Hydroxyisobutyrate + NAD+ <=> (S)-Methylmalonate semialdehyde + NADH + H+ (R05066, EC 1.1.1.31). Catalysed by 3-hydroxyisobutyrate dehydrogenase: NMO_1412.
- L-Valine <=> 3-Methyl-2-oxobutanoic acid. L-Valine + 2-Oxoglutarate <=> 3-Methyl-2-oxobutanoic acid + L-Glutamate (R01214, EC 2.6.1.42). Catalysed by branched-chain amino acid aminotransferase: ilvE.
- L-Isoleucine <=> (S)-3-Methyl-2-oxopentanoic acid. L-Isoleucine + 2-Oxoglutarate <=> (S)-3-Methyl-2-oxopentanoic acid + L-Glutamate (R02199, EC 2.6.1.42). Catalysed by branched-chain amino acid aminotransferase: ilvE.

The pathway described above: Valine, leucine and isoleucine degradation - Neisseria meningitidis alpha14 (cnl strain)
KEGG pathway nmi00280
Class: Metabolism > Amino acid metabolism
